Pyrimidine synthesis in Escherichia coli P0298942 15
Subsystem of AGORA2 Escherichia coli P0298942 15, a genome-scale metabolic model of Escherichia coli P0298942 15, version 2.01. It holds 23 reactions and 17 genes.

- 2 ATP + L-glutamine + H2O + Bicarbonate => 2 ADP + Carbamoyl phosphate + L-glutamate + 2 H+ + phosphate in the cytosol. Carbamoyl-Phosphate Synthase (Glutamine-Hydrolysing) (EC 6.3.5.5), encoded by 1116151.3.383_4.peg or 1116151.3.384_1.peg.
- L-aspartate + Carbamoyl phosphate => N-Carbamoyl-L-aspartate + H+ + phosphate in the cytosol. aspartate carbamoyltransferase (EC 2.1.3.2), encoded by 1116151.3.4966_5.peg.
- (S)-dihydroorotate + H2O <=> N-Carbamoyl-L-aspartate + H+ in the cytosol. Dihydroorotase (EC 3.5.2.3), encoded by 1116151.3.1543_6.peg.
- ATP + L-glutamine + H2O + UTP => ADP + CTP + L-glutamate + 2 H+ + phosphate in the cytosol. CTP Synthase (Glutamine) (EC 6.3.4.2), encoded by 1116151.3.3320_19.peg.
- (S)-dihydroorotate + Ubiquinone-8 => Orotate + Ubiquinol-8 in the cytosol. dihydoorotic acid dehydrogenase (quinone8) (EC 1.3.5.2), encoded by 1116151.3.1383_12.peg.
- Orotate + 5-Phospho-alpha-D-ribose 1-diphosphate => Orotidine 5-phosphate + Diphosphate in the cytosol. Orotidine-5-phosphate pyrophosphate phosphoribosyltransferase (EC 2.4.2.10), encoded by 1116151.3.4264_13.peg.
- H+ + Orotidine 5-phosphate => CO2 + UMP in the cytosol. Orotidine-5-Phosphate Decarboxylase (EC 4.1.1.23), encoded by 1116151.3.1788_14.peg.
- (S)-dihydroorotate + Menaquinone 8 => Menaquinol 8 + Orotate in the cytosol. dihydroorotic acid (menaquinone-8) (EC 1.3.5.2), encoded by 1116151.3.1383_12.peg.
- ATP + Uridine => ADP + H+ + UMP in the cytosol. Uridine Kinase (ATP:Uridine) (EC 2.7.1.213, 2.7.1.48), encoded by ECP029894215_RS13360.
- Cytidine + dCTP => CMP + dCDP + H+ in the cytosol. cytidine kinase (dCTP:Cytidine) (EC 2.7.1.48), encoded by ECP029894215_RS13360.
- Cytidine + dUTP => CMP + dUDP + H+ in the cytosol. cytidine kinase (dUTP:Cytidine) (EC 2.7.1.48), encoded by ECP029894215_RS13360.
- Cytidine + dATP => CMP + dADP + H+ in the cytosol. cytidine kinase (dATP:Cytidine) (EC 2.7.1.48), encoded by ECP029894215_RS13360.
- Cytidine + dGTP => CMP + dGDP + H+ in the cytosol. cytidine kinase (dGTP:Cytidine) (EC 2.7.1.48), encoded by ECP029894215_RS13360.
- Cytidine + dTTP => CMP + dTDP + H+ in the cytosol. cytidine kinase (dTTP:Cytidine) (EC 2.7.1.48), encoded by ECP029894215_RS13360.
- GTP + Uridine => GDP + H+ + UMP in the cytosol. uridine kinase (GTP:Uridine) (EC 2.7.1.48), encoded by ECP029894215_RS13360.
- ITP(3-) + Uridine => H+ + IDP(3-) + UMP in the cytosol. uridine kinase (ITP:Uridine) (EC 2.7.1.48), encoded by ECP029894215_RS13360.
- Uridine + UTP => H+ + UDP + UMP in the cytosol. uridine kinase (UTP:Uridine) (EC 2.7.1.48), encoded by ECP029894215_RS13360.
- dCTP + Uridine => dCDP + H+ + UMP in the cytosol. uridine kinase (dCTP:Uridine) (EC 2.7.1.48), encoded by ECP029894215_RS13360.
- dUTP + Uridine => dUDP + H+ + UMP in the cytosol. uridine kinase (dUTP:Uridine) (EC 2.7.1.48), encoded by ECP029894215_RS13360.
- dATP + Uridine => dADP + H+ + UMP in the cytosol. uridine kinase (dATP:Uridine) (EC 2.7.1.48), encoded by ECP029894215_RS13360.
- dGTP + Uridine => dGDP + H+ + UMP in the cytosol. uridine kinase (dGTP:Uridine) (EC 2.7.1.48), encoded by ECP029894215_RS13360.
- dTTP + Uridine => dTDP + H+ + UMP in the cytosol. uridine kinase (dTTP:Uridine) (EC 2.7.1.48), encoded by ECP029894215_RS13360.
- alpha-D-Ribose 5-phosphate + uracil <=> H2O + Pseudouridine 5-phosphate in the cytosol. yUMP synthetase (EC 4.2.1.70), encoded by (ECP029894215_RS14620 and ECP029894215_RS19545) or (ECP029894215_RS09045 and ECP029894215_RS15970 and ECP029894215_RS13900 and ECP029894215_RS02070 and ECP029894215_RS08300 and ECP029894215_RS08050).